Model Exported from COBRA Toolbox (pwendering/COMMIT): Reactions with no subsystem (part 6 of 8)
Organism: an organism or community that the file does not name
1549 reactions and 874 genes.

953. MNXR103099_c
   ATP + Oxaloacetate -> CO2 + ADP + Phosphoenolpyruvate  (cytosol)
   Genes: Soil535|Soil535.peg.794

954. MNXR100460_c
   H+ + GDP + Phosphoenolpyruvate -> Pyruvate + GTP  (cytosol)
   Genes: Soil535|Soil535.peg.1560

955. MNXR97145_c
   H+ + DADP + Phosphoenolpyruvate -> Pyruvate + DATP  (cytosol)
   Genes: Soil535|Soil535.peg.1560

956. MNXR95613_c
   H+ + DGDP + Phosphoenolpyruvate -> Pyruvate + DGTP  (cytosol)
   Genes: Soil535|Soil535.peg.1560

957. MNXR102049_c
   H2O + DGTP -> H+ + Diphosphate + DGMP  (cytosol)
   Genes: Soil535|Soil535.peg.1066 or Soil535|Soil535.peg.2603

958. MNXR97320_c
   ATP + DGMP <-> DGDP + ADP  (cytosol)
   Genes: Soil535|Soil535.peg.1581

959. MNXR96118_c
   ATP + DGDP -> DGTP + ADP  (cytosol)
   Genes: Soil535|Soil535.peg.1510 or Soil535|Soil535.peg.3117

960. MNXR102057_c
   H2O + DGTP -> H+ + Inorganic triphosphate + Deoxyguanosine  (cytosol)
   Genes: Soil535|Soil535.peg.3159

961. MNXR95451_c
   AMP + Inorganic triphosphate <-> Diphosphate + ADP  (cytosol)
   Genes: Soil535|Soil535.peg.3117

962. MNXR103069_c
   H2O + Inorganic triphosphate -> H+ + Diphosphate + Phosphate  (cytosol)
   Genes: Soil535|Soil535.peg.2617

963. MNXR102038_c
   H2O + DGMP -> Deoxyguanosine + Phosphate  (cytosol)
   Genes: Soil535|Soil535.peg.2389

964. MNXR97508_c
   H+ + Flavin adenine dinucleotide oxidized + L-Malate <-> Flavin adenine dinucleotide reduced + Oxaloacetate  (cytosol)
   Genes: Soil535|Soil535.peg.711

965. MNXR107146_c
   Oxaloacetate + Pretyrosine <-> L-Aspartate + Prephenate  (cytosol)
   Genes: Soil535|Soil535.peg.2145 or Soil535|Soil535.peg.118

966. MNXR96077_c
   H+ + L-Aspartate -> CO2 + Beta-Alanine  (cytosol)
   Genes: Soil535|Soil535.peg.283 or Soil535|Soil535.peg.4201

967. MNXR96088_c
   H2O + O2 + L-Aspartate -> Ammonium + Hydrogen peroxide + Oxaloacetate  (cytosol)
   Genes: Soil535|Soil535.peg.2682

968. MNXR101715_c
   O2 + (S)-malate <-> Hydrogen peroxide + Oxaloacetate  (cytosol)
   Genes: Soil535|Soil535.peg.711

969. MNXR97508_c
   Flavin adenine dinucleotide oxidized + (S)-malate <-> Flavin adenine dinucleotide reduced + Oxaloacetate  (cytosol)
   Genes: Soil535|Soil535.peg.711

970. MNXR97508_c_r
   Flavin adenine dinucleotide reduced + Oxaloacetate -> Flavin adenine dinucleotide oxidized + (S)-malate  (cytosol)
   Genes: Soil535|Soil535.peg.711

971. MNXR99705_c
   (S)-malate <-> H2O + Fumarate  (cytosol)
   Genes: Soil535|Soil535.peg.2640

972. MNXR99636_c
   Flavin adenine dinucleotide reduced + Fumarate -> H+ + Succinate + Flavin adenine dinucleotide oxidized  (cytosol)
   Genes: Soil535|Soil535.peg.822 or (Soil535|Soil535.peg.821 and Soil535|Soil535.peg.819 and Soil535|Soil535.peg.820) or Soil535|Soil535.peg.2238

973. MNXR99705_c_r
   H2O + Fumarate -> (S)-malate  (cytosol)
   Genes: Soil535|Soil535.peg.2640

974. MNXR96091_c
   Ubiquinone-8 + L-Aspartate -> H+ + Ubiquinol-8 + Iminoaspartate  (cytosol)
   Genes: Soil535|Soil535.peg.2682

975. MNXR96094_c
   O2 + L-Aspartate -> H+ + Hydrogen peroxide + Iminoaspartate  (cytosol)
   Genes: Soil535|Soil535.peg.2682

976. MNXR96099_c
   L-Aspartate -> Ammonium + Fumarate  (cytosol)
   Genes: Soil535|Soil535.peg.1076

977. MNXR96085_c
   ATP + L-Aspartate -> 4-Phospho-L-aspartate + ADP  (cytosol)
   Genes: Soil535|Soil535.peg.690

978. MNXR96039_c
   H+ + 4-Phospho-L-aspartate + Nicotinamide adenine dinucleotide phosphate - reduced -> L-Aspartate 4-semialdehyde + Nicotinamide adenine dinucleotide phosphate + Phosphate  (cytosol)
   Genes: Soil535|Soil535.peg.691

979. MNXR103121_c
   Prephenate + Nicotinamide adenine dinucleotide -> Nicotinamide adenine dinucleotide - reduced + CO2 + 3-(4-Hydroxyphenyl)pyruvate  (cytosol)
   Genes: Soil535|Soil535.peg.1967 or Soil535|Soil535.peg.4510

980. MNXR138717_c
   H+ + Prephenate -> CO2 + H2O + Phenylpyruvate  (cytosol)
   Genes: Soil535|Soil535.peg.1967 or Soil535|Soil535.peg.585

981. MNXR126086_c
   H+ + Prephenate -> CO2 + 3-phenyl-2-oxopropanoate + H2O  (cytosol)
   Genes: Soil535|Soil535.peg.585

982. MNXR101863_c
   H+ + Nicotinamide adenine dinucleotide - reduced + Menaquinone 8 -> Menaquinol 8 + Nicotinamide adenine dinucleotide  (cytosol)
   Genes: Soil535|Soil535.peg.2612

983. MNXR101876_c
   H+ + Nicotinamide adenine dinucleotide - reduced + 2-Demethylmenaquinone 8 -> 2-Demethylmenaquinol 8 + Nicotinamide adenine dinucleotide  (cytosol)
   Genes: Soil535|Soil535.peg.2612

984. MNXR97079_c
   ATP + Deoxyadenosine -> H+ + DAMP + ADP  (cytosol)

985. MNXR96117_c
   ATP + DAMP -> DADP + ADP  (cytosol)
   Genes: Soil535|Soil535.peg.3117

986. MNXR104063_c
   GDP + Glutaredoxin (reduced) -> H2O + DGDP + Glutaredoxin (oxidized)  (cytosol)
   Genes: Soil535|Soil535.peg.2232 or (Soil535|Soil535.peg.2232 and Soil535|Soil535.peg.2234)

987. MNXR104067_c
   UDP + Glutaredoxin (reduced) -> H2O + DUDP + Glutaredoxin (oxidized)  (cytosol)
   Genes: Soil535|Soil535.peg.2232 or (Soil535|Soil535.peg.2232 and Soil535|Soil535.peg.2234)

988. MNXR101936_c
   CDP + ATP -> CTP + ADP  (cytosol)
   Genes: Soil535|Soil535.peg.1510 or Soil535|Soil535.peg.3117

989. MNXR97158_c
   H+ + CTP + 1,2-sn-glycerol 3-phosphate -> Diphosphate + Cdp diacylglycerol (C16:0, C19:0)  (cytosol)
   Genes: Soil535|Soil535.peg.3663

990. MNXR96504_c
   H2O + Cdp diacylglycerol (C16:0, C19:0) -> 2 H+ + CMP + 1,2-sn-glycerol 3-phosphate  (cytosol)

991. MNXR97167_c
   H+ + CTP + 1,2-sn-glycerol 3-phosphate -> Diphosphate + Cdp diacylglycerol (C19:0, C19:0)  (cytosol)
   Genes: Soil535|Soil535.peg.3663

992. MNXR96508_c
   H2O + Cdp diacylglycerol (C19:0, C19:0) -> 2 H+ + CMP + 1,2-sn-glycerol 3-phosphate  (cytosol)

993. MNXR97202_c
   H+ + H2O + CTP -> UTP + Ammonium  (cytosol)
   Genes: Soil535|Soil535.peg.4432

994. MNXR96944_c
   UTP + Ammonium + ATP -> 2 H+ + CTP + ADP + Phosphate  (cytosol)
   Genes: Soil535|Soil535.peg.4517

995. MNXR102045_c
   H2O + CTP -> H+ + CDP + Phosphate  (cytosol)
   Genes: Soil535|Soil535.peg.918

996. MNXR102053_c
   H2O + CTP -> H+ + Diphosphate + CMP  (cytosol)
   Genes: Soil535|Soil535.peg.2603 or Soil535|Soil535.peg.2867 or Soil535|Soil535.peg.4153

997. MNXR96945_c
   UTP + H2O + ATP + L-Glutamine -> 2 H+ + CTP + ADP + L-Glutamate + Phosphate  (cytosol)
   Genes: Soil535|Soil535.peg.4517

998. MNXR138471_c
   H+ + UTP + Alpha-D-Galactose 1-phosphate <-> Diphosphate + UDPgalactose  (cytosol)
   Genes: Soil535|Soil535.peg.2852

999. MNXR138907_c
   UDPglucose <-> UDPgalactose  (cytosol)
   Genes: Soil535|Soil535.peg.2411 or Soil535|Soil535.peg.2447 or Soil535|Soil535.peg.887

1000. MNXR100022_c
   H+ + UTP + D-Glucose 1-phosphate -> Diphosphate + UDPglucose  (cytosol)
   Genes: Soil535|Soil535.peg.2935

1001. MNXR104927_c
   D-Glucose 6-phosphate + UDPglucose -> H+ + UDP + Alpha,alpha'-Trehalose 6-phosphate  (cytosol)
   Genes: Soil535|Soil535.peg.4246

1002. MNXR138351_c
   H2O + Alpha,alpha'-Trehalose 6-phosphate -> D-Glucose 6-phosphate + D-Fructose  (cytosol)
   Genes: Soil535|Soil535.peg.2989

1003. MNXR138514_c
   ATP + D-Fructose -> H+ + ADP + D-Fructose 6-phosphate  (cytosol)
   Genes: Soil535|Soil535.peg.1298 or Soil535|Soil535.peg.2449 or Soil535|Soil535.peg.2815

1004. MNXR138924_c
   D-Glucose <-> D-Fructose  (cytosol)
   Genes: Soil535|Soil535.peg.4124

1005. MNXR142010_c
   6 Phosphosucrose + H2O <-> D-Glucose 6-phosphate + D-Fructose  (cytosol)
   Genes: Soil535|Soil535.peg.40 or Soil535|Soil535.peg.318 or Soil535|Soil535.peg.552

1006. MNXR140069_c
   D-glucopyranose <-> D-Fructose  (cytosol)
   Genes: Soil535|Soil535.peg.564

1007. MNXR139210_c
   Stachyose + H2O <-> Manninotriose + 2 D-Fructose  (cytosol)
   Genes: Soil535|Soil535.peg.318

1008. MNXR101747_c
   H2O + Manninotriose <-> Melibiose + D-Galactose  (cytosol)
   Genes: Soil535|Soil535.peg.101 or Soil535|Soil535.peg.3606 or Soil535|Soil535.peg.3831 or Soil535|Soil535.peg.138 or Soil535|Soil535.peg.3393 or Soil535|Soil535.peg.2293 or Soil535|Soil535.peg.1301

1009. MNXR97317_c
   Melibiose + H2O <-> D-Galactose + D-Glucose  (cytosol)
   Genes: Soil535|Soil535.peg.2293 or Soil535|Soil535.peg.138 or Soil535|Soil535.peg.3393 or Soil535|Soil535.peg.1301 or Soil535|Soil535.peg.3606 or Soil535|Soil535.peg.101 or Soil535|Soil535.peg.3831

1010. MNXR99985_c
   ATP + D-Galactose <-> H+ + Alpha-D-Galactose 1-phosphate + ADP  (cytosol)
   Genes: Soil535|Soil535.peg.2851

1011. MNXR100014_c
   H+ + UTP + Alpha-D-Galactose 1-phosphate <-> Diphosphate + UDP-alpha-D-galactose  (cytosol)
   Genes: Soil535|Soil535.peg.2852

1012. MNXR105057_c
   UDPglucose <-> UDP-alpha-D-galactose  (cytosol)
   Genes: Soil535|Soil535.peg.887

1013. MNXR140062_c
   Alpha-D-Galactose 1-phosphate + UDPglucose <-> UDP-alpha-D-galactose + α-D-glucopyranose 1-phosphate  (cytosol)
   Genes: Soil535|Soil535.peg.2852

1014. MNXR140129_c
   α-D-glucopyranose 1-phosphate <-> D-Glucose 6-phosphate  (cytosol)
   Genes: Soil535|Soil535.peg.583

1015. MNXR99907_c
   D-Glucose 6-phosphate + Nicotinamide adenine dinucleotide phosphate <-> H+ + 6-phospho-D-glucono-1,5-lactone + Nicotinamide adenine dinucleotide phosphate - reduced  (cytosol)
   Genes: Soil535|Soil535.peg.1534 or Soil535|Soil535.peg.3929

1016. MNXR102539_c
   H2O + 6-phospho-D-glucono-1,5-lactone -> H+ + 6-Phospho-D-gluconate  (cytosol)
   Genes: Soil535|Soil535.peg.1536 or Soil535|Soil535.peg.2916

1017. MNXR113581_c
   6-Phospho-D-gluconate + Nicotinamide adenine dinucleotide -> Nicotinamide adenine dinucleotide - reduced + CO2 + D-Ribulose 5-phosphate  (cytosol)
   Genes: Soil535|Soil535.peg.2595

1018. MNXR107282_c
   6-Phospho-D-gluconate + Nicotinamide adenine dinucleotide <-> H+ + Nicotinamide adenine dinucleotide - reduced + 6-Phospho-2-dehydro-D-gluconate  (cytosol)
   Genes: Soil535|Soil535.peg.4259

1019. MNXR99903_c
   Nicotinamide adenine dinucleotide phosphate + Beta D glucose 6 phosphate <-> H+ + 6-phospho-D-glucono-1,5-lactone + Nicotinamide adenine dinucleotide phosphate - reduced  (cytosol)
   Genes: Soil535|Soil535.peg.3929 or Soil535|Soil535.peg.1534

1020. MNXR114219_c
   Beta D glucose 6 phosphate + Nicotinamide adenine dinucleotide <-> H+ + Nicotinamide adenine dinucleotide - reduced + 6-phospho-D-glucono-1,5-lactone  (cytosol)
   Genes: Soil535|Soil535.peg.1534

1021. MNXR101571_c
   D-Glucose 6-phosphate -> 1D-myo-Inositol 1-phosphate  (cytosol)

1022. MNXR101570_c
   H2O + 1D-myo-Inositol 1-phosphate -> Myo-Inositol + Phosphate  (cytosol)
   Genes: Soil535|Soil535.peg.3837

1023. MNXR100838_c
   Myo-Inositol + Nicotinamide adenine dinucleotide phosphate <-> H+ + Nicotinamide adenine dinucleotide phosphate - reduced + 2-Inosose  (cytosol)
   Genes: Soil535|Soil535.peg.3526 or Soil535|Soil535.peg.610

1024. MNXR100843_c
   ATP + 2-Inosose -> 2 H+ + Malonate semialdehyde + ADP + Dihydroxyacetone phosphate  (cytosol)
   Genes: Soil535|Soil535.peg.2828 and Soil535|Soil535.peg.4230 and Soil535|Soil535.peg.604 and Soil535|Soil535.peg.605

1025. MNXR101737_c
   H+ + Malonate semialdehyde + Nicotinamide adenine dinucleotide phosphate - reduced -> Nicotinamide adenine dinucleotide phosphate + 3-hydroxypropanoate  (cytosol)
   Genes: Soil535|Soil535.peg.940

1026. MNXR112719_c
   Coenzyme A + ATP + 3-hydroxypropanoate -> Diphosphate + 3 Hydroxypropanoyl CoA + AMP  (cytosol)
   Genes: Soil535|Soil535.peg.751

1027. MNXR94900_c
   3 Hydroxypropanoyl CoA + H2O -> H+ + Coenzyme A + 3-hydroxypropanoate  (cytosol)
   Genes: Soil535|Soil535.peg.419

1028. MNXR106650_c
   Coenzyme A + Malonate semialdehyde + Nicotinamide adenine dinucleotide phosphate <-> CO2 + Acetyl-CoA + Nicotinamide adenine dinucleotide phosphate - reduced  (cytosol)
   Genes: Soil535|Soil535.peg.2017 or Soil535|Soil535.peg.2147 or Soil535|Soil535.peg.603

1029. RXN-20154_c
   Acetyl-CoA + a [protein]-L-cysteine <-> Coenzyme A + a [protein] S-acetyl-L-cysteine  (cytosol)
   Genes: Soil535|Soil535.peg.348

1030. MNXR109490_c
   Acetyl-CoA + D-Glucosamine 1-phosphate -> H+ + Coenzyme A + N-acetyl-alpha-D-glucosamine 1-phosphate  (cytosol)
   Genes: Soil535|Soil535.peg.2588

1031. MNXR106519_c
   H+ + UTP + N-acetyl-alpha-D-glucosamine 1-phosphate -> Diphosphate + 2 UDP-N-acetyl-D-glucosamine  (cytosol)
   Genes: Soil535|Soil535.peg.2588

1032. MNXR137940_c
   2-Inosose -> DKDI + H2O  (cytosol)
   Genes: Soil535|Soil535.peg.615 or Soil535|Soil535.peg.606 or Soil535|Soil535.peg.4230

1033. MNXR139624_c
   DKDI + H2O -> H+ + 5 Deoxy glucuronic acid  (cytosol)
   Genes: Soil535|Soil535.peg.605

1034. MNXR112047_c
   5 Deoxy glucuronic acid <-> DKH  (cytosol)
   Genes: Soil535|Soil535.peg.604

1035. MNXR134433_c
   DKH + ATP <-> H+ + ADP + DKHP  (cytosol)
   Genes: Soil535|Soil535.peg.2829 and Soil535|Soil535.peg.604

1036. MNXR97071_c
   DKH + ATP -> H+ + 5-dehydro-2-deoxy-D-gluconate 6-phosphate + ADP  (cytosol)
   Genes: Soil535|Soil535.peg.2449

1037. MNXR97072_c
   5-dehydro-2-deoxy-D-gluconate 6-phosphate -> Malonate semialdehyde + Dihydroxyacetone phosphate  (cytosol)
   Genes: Soil535|Soil535.peg.3598

1038. MNXR138244_c
   DKDI + H2O -> H+ + DKH  (cytosol)
   Genes: Soil535|Soil535.peg.605

1039. MNXR113349_c
   scyllo-inositol + Nicotinamide adenine dinucleotide <-> H+ + Nicotinamide adenine dinucleotide - reduced + 2 2-Inosose  (cytosol)
   Genes: Soil535|Soil535.peg.607

1040. MNXR113350_c
   scyllo-inositol + Nicotinamide adenine dinucleotide phosphate <-> H+ + Nicotinamide adenine dinucleotide phosphate - reduced + 2 2-Inosose  (cytosol)
   Genes: Soil535|Soil535.peg.770

1041. MNXR100842_c
   Myo-Inositol + Nicotinamide adenine dinucleotide -> H+ + Nicotinamide adenine dinucleotide - reduced + 2-Inosose  (cytosol)
   Genes: Soil535|Soil535.peg.4196 or Soil535|Soil535.peg.607

1042. MNXR102548_c
   D-Glucose 1-phosphate <-> D-Glucose 6-phosphate  (cytosol)
   Genes: Soil535|Soil535.peg.1435 or Soil535|Soil535.peg.583

1043. MNXR99912_c
   D-Glucose + Phosphate <-> D-Glucose 6-phosphate + H2O  (cytosol)
   Genes: Soil535|Soil535.peg.1347

1044. MNXR99909_c
   D-Glucose 6-phosphate <-> Beta D glucose 6 phosphate  (cytosol)
   Genes: Soil535|Soil535.peg.1533

1045. MNXR102549_c
   Beta D glucose 6 phosphate <-> Beta D Glucose 1 phosphate  (cytosol)

1046. MNXR107696_c
   TRHL + Phosphate <-> D-Glucose + Beta D Glucose 1 phosphate  (cytosol)
   Genes: Soil535|Soil535.peg.231 and Soil535|Soil535.peg.231

1047. MNXR100612_c
   ATP + D-Glucose -> H+ + D-Glucose 6-phosphate + ADP  (cytosol)
   Genes: Soil535|Soil535.peg.1262 or Soil535|Soil535.peg.2175 or Soil535|Soil535.peg.2830 or Soil535|Soil535.peg.3242 or Soil535|Soil535.peg.705

1048. MNXR121971_c
   2 D-Glucose 6-phosphate + ADPglucose -> H+ + 2 Alpha,alpha'-Trehalose 6-phosphate + ADP  (cytosol)
   Genes: Soil535|Soil535.peg.4246

1049. MNXR138878_c
   H2O + Alpha,alpha'-Trehalose 6-phosphate -> Phosphate + Trehalose  (cytosol)
   Genes: Soil535|Soil535.peg.4505

1050. MNXR138644_c
   Trehalose <-> Maltose  (cytosol)
   Genes: Soil535|Soil535.peg.2467

1051. MNXR101350_c
   Maltose + H2O -> 2 D-Glucose  (cytosol)
   Genes: Soil535|Soil535.peg.2247

1052. MNXR95163_c
   TRHL + H2O <-> 2 D-Glucose  (cytosol)
   Genes: Soil535|Soil535.peg.3358

1053. MNXR104925_c
   H2O + 2 Alpha,alpha'-Trehalose 6-phosphate <-> 2 D-Glucose 6-phosphate + D-Glucose  (cytosol)
   Genes: Soil535|Soil535.peg.2247 or Soil535|Soil535.peg.3827 or Soil535|Soil535.peg.3840 or Soil535|Soil535.peg.547 or Soil535|Soil535.peg.2989

1054. R11791_c
   H2O + Isomaltose <-> beta D Glucose + D-Glucose  (cytosol)
   Genes: Soil535|Soil535.peg.1914

1055. MNXR107082_c
   α-D-glucopyranose <-> beta D Glucose  (cytosol)
   Genes: Soil535|Soil535.peg.137

1056. MNXR107081_c
   beta D Glucose + ATP <-> Beta D glucose 6 phosphate + ADP  (cytosol)
   Genes: Soil535|Soil535.peg.3242 or Soil535|Soil535.peg.2830

1057. MNXR99911_c
   alpha-D-glucose 6-phosphate <-> Beta D glucose 6 phosphate  (cytosol)
   Genes: Soil535|Soil535.peg.1532 or Soil535|Soil535.peg.1533

1058. MNXR113425_c
   H2O + linamarin <-> beta D Glucose + 2-hydroxy-2-methylpropanenitrile  (cytosol)
   Genes: Soil535|Soil535.peg.3629 or Soil535|Soil535.peg.576 or Soil535|Soil535.peg.478 or Soil535|Soil535.peg.3570 or Soil535|Soil535.peg.2087 or Soil535|Soil535.peg.4116 or Soil535|Soil535.peg.3503 or Soil535|Soil535.peg.2281 or Soil535|Soil535.peg.472 or Soil535|Soil535.peg.3315 or Soil535|Soil535.peg.479 or Soil535|Soil535.peg.4059

1059. MNXR101717_c
   Maltose + Phosphate -> D-Glucose + Beta D Glucose 1 phosphate  (cytosol)
   Genes: Soil535|Soil535.peg.231

1060. MNXR140109_c
   3 Maltose + Phosphate <-> Beta D Glucose 1 phosphate + D-glucopyranose  (cytosol)
   Genes: Soil535|Soil535.peg.231

1061. MNXR140070_c
   ATP + D-glucopyranose -> H+ + 2 D-Glucose 6-phosphate + ADP  (cytosol)
   Genes: Soil535|Soil535.peg.1262 or Soil535|Soil535.peg.1269 or Soil535|Soil535.peg.1298 or Soil535|Soil535.peg.2175 or Soil535|Soil535.peg.2810 or Soil535|Soil535.peg.2815 or Soil535|Soil535.peg.2830 or Soil535|Soil535.peg.3242 or Soil535|Soil535.peg.3565

1062. MNXR140071_c
   Nicotinamide adenine dinucleotide + D-glucopyranose <-> H+ + Nicotinamide adenine dinucleotide - reduced + D-glucono-1,5-lactone  (cytosol)
   Genes: Soil535|Soil535.peg.1071 or Soil535|Soil535.peg.531 or Soil535|Soil535.peg.1772

1063. MNXR140072_c
   Nicotinamide adenine dinucleotide phosphate + D-glucopyranose -> H+ + D-glucono-1,5-lactone + Nicotinamide adenine dinucleotide phosphate - reduced  (cytosol)
   Genes: Soil535|Soil535.peg.1071 or Soil535|Soil535.peg.531 or Soil535|Soil535.peg.1772

1064. MNXR140006_c
   TRHL + Phosphate <-> Beta D Glucose 1 phosphate + D-glucopyranose  (cytosol)
   Genes: Soil535|Soil535.peg.231

1065. MNXR140643_c
   ADP + D-glucopyranose -> H+ + AMP + 2 D-Glucose 6-phosphate  (cytosol)
   Genes: Soil535|Soil535.peg.3597

1066. MNXR113342_c
   3 Maltose + ATP -> H+ + alpha-Maltose 1-phosphate + ADP  (cytosol)
   Genes: Soil535|Soil535.peg.2467

1067. MNXR114824_c
   ADPglucose + α-D-glucopyranose 1-phosphate <-> alpha-Maltose 1-phosphate + ADP  (cytosol)
   Genes: Soil535|Soil535.peg.1458

1068. MNXR140588_c
   3 Maltose + H2O -> 2 D-glucopyranose  (cytosol)
   Genes: Soil535|Soil535.peg.2247 or Soil535|Soil535.peg.3827 or Soil535|Soil535.peg.3840 or Soil535|Soil535.peg.547

1069. MNXR101757_c
   3 Maltose <-> TRHL  (cytosol)
   Genes: Soil535|Soil535.peg.2247 or Soil535|Soil535.peg.3827 or Soil535|Soil535.peg.3840 or Soil535|Soil535.peg.547

1070. MNXR124067_c
   TRHL + H2O -> beta D Glucose + α-D-glucopyranose  (cytosol)
   Genes: Soil535|Soil535.peg.3930

1071. MNXR104242_c
   2 Sucrose + H2O <-> β-D-fructofuranose + α-D-glucopyranose  (cytosol)
   Genes: Soil535|Soil535.peg.2247 or Soil535|Soil535.peg.3827 or Soil535|Soil535.peg.3840 or Soil535|Soil535.peg.547 or Soil535|Soil535.peg.318

1072. MNXR112529_c
   ADP + α-D-glucopyranose <-> AMP + alpha-D-glucose 6-phosphate  (cytosol)
   Genes: Soil535|Soil535.peg.3597

1073. MNXR105077_c
   alpha-D-glucose 6-phosphate + UDPglucose <-> UDP + 2 Alpha,alpha'-Trehalose 6-phosphate  (cytosol)
   Genes: Soil535|Soil535.peg.4246

1074. MNXR104926_c
   H2O + Alpha,alpha'-Trehalose 6-phosphate -> TRHL + Phosphate  (cytosol)
   Genes: Soil535|Soil535.peg.4505

1075. MNXR141020_c
   H2O + 2 Alpha,alpha'-Trehalose 6-phosphate -> 2 D-Glucose 6-phosphate + D-glucopyranose  (cytosol)
   Genes: Soil535|Soil535.peg.547 or Soil535|Soil535.peg.2247 or Soil535|Soil535.peg.3827 or Soil535|Soil535.peg.3840

1076. MNXR107312_c
   <-> 3 Maltose  (cytosol)
   Genes: Soil535|Soil535.peg.3795 or Soil535|Soil535.peg.2247 or Soil535|Soil535.peg.3827 or Soil535|Soil535.peg.3840 or Soil535|Soil535.peg.547 or Soil535|Soil535.peg.3844

1077. MNXR140642_c
   α-D-glucopyranose 1-phosphate + a phosphorylated phosphoglucomutase -> α-glucose 1,6-bisphosphate + a phosphoglucomutase  (cytosol)
   Genes: Soil535|Soil535.peg.583

1078. MNXR120568_c
   α-glucose 1,6-bisphosphate + a phosphoglucomutase -> D-Glucose 6-phosphate + a phosphorylated phosphoglucomutase  (cytosol)
   Genes: Soil535|Soil535.peg.583

1079. MNXR140068_c
   H+ + UTP + α-D-glucopyranose 1-phosphate <-> Diphosphate + UDPglucose  (cytosol)
   Genes: Soil535|Soil535.peg.2935

1080. MNXR140067_c
   H+ + ATP + α-D-glucopyranose 1-phosphate -> Diphosphate + ADPglucose  (cytosol)
   Genes: Soil535|Soil535.peg.1459

1081. MNXR100223_c
   ADPglucose -> H+ + ADP + Glycogen  (cytosol)

1082. MNXR100214_c
   Phosphate + Glycogen -> D-Glucose 1-phosphate  (cytosol)
   Genes: Soil535|Soil535.peg.3672 or Soil535|Soil535.peg.3675

1083. MNXR100243_c
   H+ + ATP + D-Glucose 1-phosphate -> Diphosphate + ADPglucose  (cytosol)
   Genes: Soil535|Soil535.peg.1459 or Soil535|Soil535.peg.2935

1084. MNXR140726_c
   ADPglucose + α-D-glucopyranose 1-phosphate -> H+ + alpha-Maltose 1-phosphate + ADP  (cytosol)
   Genes: Soil535|Soil535.peg.1458

1085. MNXR99987_c
   β-D-galactopyranose <-> D-Galactose  (cytosol)
   Genes: Soil535|Soil535.peg.137

1086. MNXR101747_c
   H2O + Manninotriose <-> 4 D-Galactose + Melibiose  (cytosol)
   Genes: Soil535|Soil535.peg.2989 or Soil535|Soil535.peg.1301 or Soil535|Soil535.peg.3831 or Soil535|Soil535.peg.3393 or Soil535|Soil535.peg.101 or Soil535|Soil535.peg.3606 or Soil535|Soil535.peg.138

1087. MNXR138470_c
   H2O + Melibiose -> D-Galactose + D-Glucose  (cytosol)
   Genes: Soil535|Soil535.peg.101 or Soil535|Soil535.peg.1913 or Soil535|Soil535.peg.3844

1088. MNXR140007_c
   H2O + Melibiose -> D-Galactose + D-glucopyranose  (cytosol)
   Genes: Soil535|Soil535.peg.138 or Soil535|Soil535.peg.101 or Soil535|Soil535.peg.136

1089. MNXR102055_c
   UTP + H2O -> H+ + Diphosphate + UMP  (cytosol)
   Genes: Soil535|Soil535.peg.2603

1090. MNXR100892_c
   H2O + ITP -> H+ + IDP + Phosphate  (cytosol)
   Genes: Soil535|Soil535.peg.918

1091. MNXR102056_c
   H2O + ITP -> H+ + Diphosphate + IMP  (cytosol)
   Genes: Soil535|Soil535.peg.2603 or Soil535|Soil535.peg.3948

1092. MNXR105164_c
   Uridine + ITP -> H+ + IDP + UMP  (cytosol)
   Genes: Soil535|Soil535.peg.2475

1093. MNXR106478_c
   ATP + NDP -> ADP + Nucleoside triphosphate  (cytosol)
   Genes: Soil535|Soil535.peg.1510

1094. MNXR115881_c
   2 H+ + FMN + NAD(P)H -> Reduced FMN + NAD(P)+  (cytosol)
   Genes: Soil535|Soil535.peg.1114

1095. MNXR111259_c
   FMN + (S)-mandelate <-> Reduced FMN + phenylglyoxylate  (cytosol)
   Genes: Soil535|Soil535.peg.504

1096. MNXR100737_c
   ATP + L-Homoserine -> H+ + O-Phospho-L-homoserine + ADP  (cytosol)
   Genes: Soil535|Soil535.peg.969

1097. MNXR104846_c
   O-Phospho-L-homoserine + H2O -> L-Threonine + Phosphate  (cytosol)
   Genes: Soil535|Soil535.peg.968

1098. MNXR104833_c
   L-Threonine -> Glycine + Acetaldehyde  (cytosol)
   Genes: Soil535|Soil535.peg.4014

1099. MNXR103402_c
   L-Threonine + Nicotinamide adenine dinucleotide -> H+ + Nicotinamide adenine dinucleotide - reduced + L-2-Amino-3-oxobutanoate  (cytosol)
   Genes: Soil535|Soil535.peg.337 or Soil535|Soil535.peg.3450

1100. MNXR100313_c_2
   L-2-Amino-3-oxobutanoate + Coenzyme A -> Acetyl-CoA + Glycine  (cytosol)
   Genes: Soil535|Soil535.peg.338

1101. MNXR104714_c
   L-Threonine -> Ammonium + 2-Oxobutanoate  (cytosol)
   Genes: Soil535|Soil535.peg.2553 or Soil535|Soil535.peg.2629

1102. MNXR118582_c
   L-Threonine + Nicotinamide adenine dinucleotide -> Nicotinamide adenine dinucleotide - reduced + Aminoacetone + CO2  (cytosol)
   Genes: Soil535|Soil535.peg.337 or Soil535|Soil535.peg.248

1103. MNXR95149_c
   Aminoacetone + H2O + O2 -> Ammonium + Hydrogen peroxide + Methylglyoxal  (cytosol)
   Genes: Soil535|Soil535.peg.1794 or Soil535|Soil535.peg.665

1104. MNXR141901_c
   Nicotinamide adenine dinucleotide + Glycerate <-> H+ + Nicotinamide adenine dinucleotide - reduced + 2-Hydroxy-3-oxopropanoate  (cytosol)
   Genes: Soil535|Soil535.peg.1310

1105. MNXR141902_c
   Nicotinamide adenine dinucleotide phosphate + Glycerate <-> H+ + 2-Hydroxy-3-oxopropanoate + Nicotinamide adenine dinucleotide phosphate - reduced  (cytosol)
   Genes: Soil535|Soil535.peg.1310

1106. MNXR100482_c
   CO2 + H2O <-> H+ + Bicarbonate  (cytosol)
   Genes: Soil535|Soil535.peg.2641 (can also be spontaneous)

1107. MNXR96330_c
   ATP + Bicarbonate + Holo carboxylase <-> H+ + Carboxybiotin carboxyl carrier protein + ADP + Phosphate  (cytosol)
   Genes: Soil535|Soil535.peg.839 and Soil535|Soil535.peg.839

1108. MNXR114256_c
   ATP + Bicarbonate <-> Carboxyphosphate + ADP  (cytosol)
   Genes: Soil535|Soil535.peg.1583 or Soil535|Soil535.peg.1584

1109. MNXR114257_c
   Carboxyphosphate + 2 Ammonium <-> Carbamate + Phosphate  (cytosol)
   Genes: Soil535|Soil535.peg.1583 or Soil535|Soil535.peg.1584

1110. MNXR96481_c
   2 H+ + Carbamate -> CO2 + Ammonium  (cytosol)
   Genes: none (spontaneous)

1111. MNXR100634_c
   3-Hydroxy-2-methylpropanoate + Nicotinamide adenine dinucleotide <-> H+ + Nicotinamide adenine dinucleotide - reduced + 3 Oxo 2 methylpropanoate  (cytosol)
   Genes: Soil535|Soil535.peg.291 or Soil535|Soil535.peg.1640 or Soil535|Soil535.peg.790 or Soil535|Soil535.peg.1820

1112. MNXR114956_c
   Coenzyme A + H2O + 3 Oxo 2 methylpropanoate + Nicotinamide adenine dinucleotide -> H+ + Nicotinamide adenine dinucleotide - reduced + Bicarbonate + Propanoyl-CoA  (cytosol)
   Genes: Soil535|Soil535.peg.2017 or Soil535|Soil535.peg.2147 or Soil535|Soil535.peg.603

1113. MNXR138516_c
   H2O + (S)-3-Hydroxyisobutyryl-CoA -> H+ + (S)-3-hydroxy-isobutanoate + Coenzyme A  (cytosol)
   Genes: Soil535|Soil535.peg.419

1114. MNXR100663_c
   (S)-3-hydroxy-isobutanoate + Nicotinamide adenine dinucleotide -> H+ + Nicotinamide adenine dinucleotide - reduced + (S)-Methylmalonate semialdehyde  (cytosol)
   Genes: Soil535|Soil535.peg.291

1115. MNXR115069_c
   Isobutyryl-CoA + an [apo BCAA dehydrogenase E2 protein] N6-dihydrolipoyl-L-lysine <-> an [apo BCAA dehydrogenase E2 protein] N6-S-[2-methylpropanoyl]dihydrolipoyl-L-lysine + Coenzyme A  (cytosol)
   Genes: Soil535|Soil535.peg.116

1116. MNXR95319_c
   H+ + Flavin adenine dinucleotide oxidized + Isobutyryl-CoA -> Flavin adenine dinucleotide reduced + 2-Methylprop-2-enoyl-CoA  (cytosol)
   Genes: Soil535|Soil535.peg.1143

1117. MNXR105183_c
   L-Valine + H2O + Nicotinamide adenine dinucleotide <-> H+ + Nicotinamide adenine dinucleotide - reduced + Ammonium + 3-Methyl-2-oxobutanoate  (cytosol)
   Genes: Soil535|Soil535.peg.2798

1118. MNXR114962_c
   H+ + 3-Methyl-2-oxobutanoate + an [apo BCAA dehydrogenase E2 protein] N6-lipoyl-L-lysine -> an [apo BCAA dehydrogenase E2 protein] N6-S-[2-methylpropanoyl]dihydrolipoyl-L-lysine + CO2  (cytosol)
   Genes: Soil535|Soil535.peg.116

1119. MNXR106869_c
   L-Valine + H2O + Nicotinamide adenine dinucleotide phosphate <-> H+ + 2 Ammonium + 3-Methyl-2-oxobutanoate + Nicotinamide adenine dinucleotide phosphate - reduced  (cytosol)
   Genes: Soil535|Soil535.peg.2798

1120. MNXR95631_c
   O Acetyl L homoserine + Hydrogen sulfide -> Homocysteine + Acetate  (cytosol)
   Genes: Soil535|Soil535.peg.2563 or Soil535|Soil535.peg.938 or Soil535|Soil535.peg.2562 or Soil535|Soil535.peg.1447

1121. R12300_c
   Coenzyme A + ATP + malonate <-> Diphosphate + AMP + Malonyl-CoA  (cytosol)
   Genes: Soil535|Soil535.peg.356 or Soil535|Soil535.peg.2590 or Soil535|Soil535.peg.2104

1122. MNXR96966_c
   0.5 O2 + 2 Ferrocytochrome c C42H53FeN8O6S2 -> H2O + 2 Ferricytochrome c C42H52FeN8O6S2  (cytosol)
   Genes: Soil535|Soil535.peg.1374 and Soil535|Soil535.peg.1375 and Soil535|Soil535.peg.1382 and Soil535|Soil535.peg.1530

1123. MNXR107552_c_r
   L-Cysteine + O-Succinyl-L-homoserine -> Succinate + D-cystathionine  (cytosol)
   Genes: Soil535|Soil535.peg.2206

1124. MNXR138828_c
   O-Succinyl-L-homoserine + Hydrogen sulfide -> H+ + Succinate + L-Homocysteine  (cytosol)
   Genes: Soil535|Soil535.peg.2563

1125. MNXR138507_c
   S Methyl L methionine + L-Homocysteine -> H+ + 2 L-Methionine  (cytosol)
   Genes: Soil535|Soil535.peg.1059

1126. MNXR139032_c
   H2O + L-Homocysteine -> 2 Ammonium + 2-Oxobutanoate + hydrogen sulfide  (cytosol)
   Genes: Soil535|Soil535.peg.2206

1127. MNXR104384_c
   H2O + O-Succinyl-L-homoserine -> H+ + Ammonium + 2-Oxobutanoate + Succinate  (cytosol)
   Genes: Soil535|Soil535.peg.2206

1128. MNXR104382_c
   O-Succinyl-L-homoserine + Hydrogen sulfide -> Homocysteine + Succinate  (cytosol)
   Genes: Soil535|Soil535.peg.1447 or Soil535|Soil535.peg.2562 or Soil535|Soil535.peg.938 or Soil535|Soil535.peg.2563

1129. MNXR103260_c
   H2O + O-Phospho-L-serine -> L-Serine + Phosphate  (cytosol)
   Genes: Soil535|Soil535.peg.1460

1130. MNXR104339_c
   L-Serine -> Ammonium + Pyruvate  (cytosol)
   Genes: Soil535|Soil535.peg.2553 or Soil535|Soil535.peg.2629

1131. MNXR104946_c
   Indole + L-Serine -> H2O + L-Tryptophan  (cytosol)
   Genes: Soil535|Soil535.peg.1564 and Soil535|Soil535.peg.1565

1132. MNXR140843_c
   O2 + L-Tryptophan -> N Formylkynurenine  (cytosol)
   Genes: Soil535|Soil535.peg.1933

1133. MNXR101242_c
   Nicotinamide adenine dinucleotide phosphate + L-Serine -> H+ + 2-Aminomalonate semialdehyde + Nicotinamide adenine dinucleotide phosphate - reduced  (cytosol)
   Genes: Soil535|Soil535.peg.940

1134. MNXR97797_c
   Nicotinamide adenine dinucleotide phosphate + D-Serine <-> H+ + 2-Aminomalonate semialdehyde + Nicotinamide adenine dinucleotide phosphate - reduced  (cytosol)
   Genes: Soil535|Soil535.peg.940

1135. MNXR104348_c
   L-Serine -> D-Serine  (cytosol)
   Genes: Soil535|Soil535.peg.2050

1136. MNXR104338_c
   D-Serine -> Ammonium + Pyruvate  (cytosol)
   Genes: Soil535|Soil535.peg.2553

1137. MNXR119463_c
   D-Serine -> H2O + 2-aminoprop-2-enoate  (cytosol)
   Genes: Soil535|Soil535.peg.2050

1138. MNXR103334_c
   Putrescine + H2O + O2 -> 2 Ammonium + Hydrogen peroxide + 4-Aminobutanal  (cytosol)
   Genes: Soil535|Soil535.peg.2093

1139. MNXR95024_c
   H2O + O-Phospho-4-hydroxy-L-threonine -> 4-Hydroxy-L-threonine + Phosphate  (cytosol)
   Genes: Soil535|Soil535.peg.968

1140. MNXR95023_c
   4-Hydroxy-L-threonine + ATP -> H+ + ADP + O-Phospho-4-hydroxy-L-threonine  (cytosol)

1141. MNXR137949_c
   H+ + H2O + 4-Imidazolone-5-propanoate -> N Formimino L glutamate  (cytosol)
   Genes: Soil535|Soil535.peg.1853 or Soil535|Soil535.peg.1851

1142. MNXR107887_c
   L-Histidinol + Nicotinamide adenine dinucleotide <-> H+ + Nicotinamide adenine dinucleotide - reduced + L Histidinal  (cytosol)
   Genes: Soil535|Soil535.peg.3214

1143. MNXR106847_c
   H2O + L Histidinal + Nicotinamide adenine dinucleotide -> 2 H+ + Nicotinamide adenine dinucleotide - reduced + L-Histidine  (cytosol)
   Genes: Soil535|Soil535.peg.3214

1144. MNXR99898_c
   H+ + Nicotinamide adenine dinucleotide - reduced + L-Glutamate 5-phosphate -> L-Glutamate 5-semialdehyde + Nicotinamide adenine dinucleotide + Phosphate  (cytosol)
   Genes: Soil535|Soil535.peg.1502

1145. MNXR138674_c
   2 H2O + ATP + 5-Oxoproline -> H+ + ADP + L-Glutamate + Phosphate  (cytosol)
   Genes: Soil535|Soil535.peg.4315 or Soil535|Soil535.peg.4316

1146. MNXR100763_c
   H2O + Pyridoxamine 5'-phosphate -> Pyridoxamine + Phosphate  (cytosol)
   Genes: Soil535|Soil535.peg.2001

1147. MNXR103355_c
   H2O + Pyridoxamine 5'-phosphate + O2 -> Ammonium + Pyridoxal 5'-phosphate + Hydrogen peroxide  (cytosol)
   Genes: Soil535|Soil535.peg.3501

1148. MNXR117713_c
   androst-4-ene-3,17-dione + an oxidized unknown electron carrier -> androsta-1,4-diene-3,17-dione + a reduced unknown electron carrier  (cytosol)
   Genes: Soil535|Soil535.peg.250

1149. MNXR116042_c
   (S)-mandelate + 2 an oxidized unknown electron carrier -> phenylglyoxylate + a reduced unknown electron carrier  (cytosol)
   Genes: Soil535|Soil535.peg.504

1150. MNXR115936_c
   H2O + D-Glyceraldehyde + 2 an oxidized unknown electron carrier -> H+ + (R)-Glycerate + a reduced unknown electron carrier  (cytosol)
   Genes: Soil535|Soil535.peg.1802 or Soil535|Soil535.peg.778 or Soil535|Soil535.peg.27 or Soil535|Soil535.peg.999 or Soil535|Soil535.peg.1054 or Soil535|Soil535.peg.1091 or Soil535|Soil535.peg.3320 or Soil535|Soil535.peg.2092 or Soil535|Soil535.peg.1072 or Soil535|Soil535.peg.1247

1151. MNXR95414_c
   O-Acetyl-L-serine + hydrogen selenide -> H+ + Acetate + L-selenocysteine  (cytosol)
   Genes: Soil535|Soil535.peg.973

1152. MNXR108282_c
   3 H2O + 3 Nicotinamide adenine dinucleotide phosphate + hydrogen selenide -> 5 H+ + selenite + 3 Nicotinamide adenine dinucleotide phosphate - reduced  (cytosol)
   Genes: Soil535|Soil535.peg.189

1153. MNXR123317_c
   Menaquinone + (S)-Dihydroorotate -> Orotate + 2 a menaquinol  (cytosol)
   Genes: Soil535|Soil535.peg.3212

1154. MNXR117388_c
   O2 + 4 a menaquinol -> 2 Menaquinone + 2 H2O  (cytosol)
   Genes: Soil535|Soil535.peg.1375

1155. MNXR123387_c
   H+ + Nicotinamide adenine dinucleotide - reduced + Menaquinone -> 2 a menaquinol + Nicotinamide adenine dinucleotide  (cytosol)
   Genes: Soil535|Soil535.peg.2612

1156. MNXR100030_c
   H2O + L-Glutamine -> Ammonium + L-Glutamate  (cytosol)
   Genes: Soil535|Soil535.peg.1258 or Soil535|Soil535.peg.2429

1157. MNXR95678_c
   2 D-Alanine + ATP -> H+ + D-Alanyl-D-alanine + ADP + Phosphate  (cytosol)
   Genes: Soil535|Soil535.peg.192

1158. MNXR138148_c
   Dethiobiotin + 2 Sulfur <-> Biotin + Hydrogen sulfide  (cytosol)

1159. MNXR108080_c
   Flavin adenine dinucleotide oxidized + trans 4 Hydroxy L proline <-> 3 Hydroxy L 1 pyrroline 5 carboxylate + Flavin adenine dinucleotide reduced  (cytosol)
   Genes: Soil535|Soil535.peg.1905 or Soil535|Soil535.peg.442

1160. MNXR102616_c
   3 Hydroxy L 1 pyrroline 5 carboxylate + 2 H2O + Nicotinamide adenine dinucleotide <-> H+ + Nicotinamide adenine dinucleotide - reduced + erythro-4-hydroxy-L-glutamate  (cytosol)
   Genes: Soil535|Soil535.peg.1802 or Soil535|Soil535.peg.778 or Soil535|Soil535.peg.27 or Soil535|Soil535.peg.999 or Soil535|Soil535.peg.1054 or Soil535|Soil535.peg.3320 or Soil535|Soil535.peg.2092 or Soil535|Soil535.peg.1072 or Soil535|Soil535.peg.1247 or Soil535|Soil535.peg.2017 or Soil535|Soil535.peg.2147 or Soil535|Soil535.peg.442

1161. MNXR105368_c
   3 Hydroxy L 1 pyrroline 5 carboxylate + 2 H2O + Nicotinamide adenine dinucleotide phosphate <-> H+ + Nicotinamide adenine dinucleotide phosphate - reduced + erythro-4-hydroxy-L-glutamate  (cytosol)
   Genes: Soil535|Soil535.peg.1802 or Soil535|Soil535.peg.778 or Soil535|Soil535.peg.27 or Soil535|Soil535.peg.999 or Soil535|Soil535.peg.1054 or Soil535|Soil535.peg.3320 or Soil535|Soil535.peg.2092 or Soil535|Soil535.peg.1072 or Soil535|Soil535.peg.1247 or Soil535|Soil535.peg.2017 or Soil535|Soil535.peg.2147 or Soil535|Soil535.peg.442

1162. MNXR100698_c
   Nicotinamide adenine dinucleotide + trans 4 Hydroxy L proline <-> H+ + Nicotinamide adenine dinucleotide - reduced + 3 Hydroxy L 1 pyrroline 5 carboxylate  (cytosol)
   Genes: Soil535|Soil535.peg.676